Organism: Homo sapiens
Category: Metabolite Pathway / Metabolic

Summary:
A triglyceride (TG, triacylglycerol, TAG, or triacylglyceride) is an ester derived from glycerol and three fatty acids. Triglycerides are the main constituents of body fat in humans and other animals, as well as vegetable fat. They are also present in the blood to enable the bidirectional transference of adipose fat and blood glucose from the liver, and are a major component of human skin oils. (Wikipedia) De novo biosynthesis of triglycerides is also known as the phosphatidic acid pathway, and it is mainly associated with the liver and adipose tissue. All membrane-localized enzymes are coloured dark green in the image. First, dihydroxyacetone phosphate (or glycerone phosphate) from glycolysis is used by the cytosolic enzyme glycerol-3-phosphate dehydrogenase [NAD(+)] to synthesize sn-glycerol 3-phosphate. Second, the mitochondrial outer membrane enzyme glycerol-3-phosphate acyltransferase esterifies an acyl-group to the sn-1 position of sn-glycerol 3-phosphate to form 1-acyl-sn-glycerol 3-phosphate (lysophosphatidic acid or LPA). The next three steps are localized to the endoplasmic reticulum membrane. The enzyme 1-acyl-sn-glycerol-3-phosphate acyltransferase converts LPA into phosphatidic acid (1,2-diacyl-sn-glycerol 3-phosphate) by esterifying an acyl-group to the sn-2 position of the glycerol backbone. Next, magnesium-dependent phosphatidate phosphatase catalyzes the conversion of phosphatidic acid into diacylglycerol. Last, the enzyme diacylglycerol O-acyltransferase synthesizes triacylglycerol from diacylglycerol and a fatty acyl-CoA.

Steps:
1. NADH + Dihydroxyacetone phosphate + Hydrogen Ion => NAD + Glycerol 3-phosphate; catalyst: Glycerol-3-phosphate dehydrogenase [NAD(+)], cytoplasmic (GPD1)
2. Palmitoleyl-CoA + Glycerol 3-phosphate => Coenzyme A + LPA(16:1(9Z)/0:0); catalyst: Glycerol-3-phosphate acyltransferase 1, mitochondrial (GPAM)
3. LPA(16:1(9Z)/0:0) + Stearidonoyl-CoA => Coenzyme A + PA(16:1(9Z)/18:4(6Z,9Z,12Z,15Z)); catalyst: 1-acyl-sn-glycerol-3-phosphate acyltransferase alpha (AGPAT1)
4. PA(16:1(9Z)/18:4(6Z,9Z,12Z,15Z)) + Water => DG(16:1(9Z)/18:4(6Z,9Z,12Z,15Z)/0:0) + Phosphate; catalyst: Phosphatidate phosphatase LPIN1 (LPIN1)
5. DG(16:1(9Z)/18:4(6Z,9Z,12Z,15Z)/0:0) + Stearidonoyl-CoA => Coenzyme A + TG(16:1(9Z)/18:4(6Z,9Z,12Z,15Z)/18:4(6Z,9Z,12Z,15Z)); catalyst: Diacylglycerol O-acyltransferase 1 (DGAT1)

Linked pathways:
Glycolysis via Dihydroxyacetone phosphate

Proteins:
Glycerol-3-phosphate acyltransferase 1, mitochondrial (GPAM, Q9HCL2); Glycerol-3-phosphate dehydrogenase [NAD(+)], cytoplasmic (GPD1, P21695); 1-acyl-sn-glycerol-3-phosphate acyltransferase alpha (AGPAT1, Q99943); Diacylglycerol O-acyltransferase 1 (DGAT1, O75907); Phosphatidate phosphatase LPIN1 (LPIN1, Q14693)

Metabolites:
Coenzyme A; DG(16:1(9Z)/18:4(6Z,9Z,12Z,15Z)/0:0); Dihydroxyacetone phosphate; Glycerol 3-phosphate; Hydrogen Ion; LPA(16:1(9Z)/0:0); NAD; NADH; PA(16:1(9Z)/18:4(6Z,9Z,12Z,15Z)); Palmitoleyl-CoA; Phosphate; Stearidonoyl-CoA; TG(16:1(9Z)/18:4(6Z,9Z,12Z,15Z)/18:4(6Z,9Z,12Z,15Z)); Water

References:
PMID 18238778, PMID 21873652, PMID 16214399, PMID 8944226, PMID 24549054, PMID 7772607, PMID 14702039, PMID 17974005

Pathway: De Novo Triacylglycerol Biosynthesis TG(16:1(9Z)/18:4(6Z,9Z,12Z,15Z)/18:4(6Z,9Z,12Z,15Z)) (SMP0021584, PW022459)